L_plantarum (behzadk/ParaGEM): Methylglyoxal Metabolism
Organism: an organism or community that the file does not name
3 reactions and 5 genes.
The model file names no subsystems; reactions are grouped by the subsystem or pathway that their identifiers have in BiGG, VMH, KEGG or MetaCyc, so a group may be only a fragment of its pathway.

1. Methylglyoxal synthase (MGSA), EC 4.2.3.3
   Dihydroxyacetone phosphate -> Methylglyoxal + Phosphate  (cytosol)
   Genes: none (spontaneous)

2. Aldose reductase (methylglyoxal) (ALR2), EC 1.1.1.-
   H+ + Methylglyoxal + NADPH -> Acetol + NADP+  (cytosol)
   Genes: CCC77757_1 or CCC79907_1 or CCC80190_1 or CCC80457_1

3. L-Lactaldehyde:NADP+ 1-oxidoreductase (LALDO3), EC 1.2.1.49
   H+ + Methylglyoxal + NADPH -> L-Lactaldehyde + NADP+  (cytosol)
   Genes: CCC80142_1